Organism: Homo sapiens
Category: Metabolite Pathway / Metabolic

## Description
A triglyceride (TG, triacylglycerol, TAG, or triacylglyceride) is an ester derived from glycerol and three fatty acids. Triglycerides are the main constituents of body fat in humans and other animals, as well as vegetable fat. They are also present in the blood to enable the bidirectional transference of adipose fat and blood glucose from the liver, and are a major component of human skin oils. (Wikipedia) De novo biosynthesis of triglycerides is also known as the phosphatidic acid pathway, and it is mainly associated with the liver and adipose tissue. All membrane-localized enzymes are coloured dark green in the image. First, dihydroxyacetone phosphate (or glycerone phosphate) from glycolysis is used by the cytosolic enzyme glycerol-3-phosphate dehydrogenase [NAD(+)] to synthesize sn-glycerol 3-phosphate. Second, the mitochondrial outer membrane enzyme glycerol-3-phosphate acyltransferase esterifies an acyl-group to the sn-1 position of sn-glycerol 3-phosphate to form 1-acyl-sn-glycerol 3-phosphate (lysophosphatidic acid or LPA). The next three steps are localized to the endoplasmic reticulum membrane. The enzyme 1-acyl-sn-glycerol-3-phosphate acyltransferase converts LPA into phosphatidic acid (1,2-diacyl-sn-glycerol 3-phosphate) by esterifying an acyl-group to the sn-2 position of the glycerol backbone. Next, magnesium-dependent phosphatidate phosphatase catalyzes the conversion of phosphatidic acid into diacylglycerol. Last, the enzyme diacylglycerol O-acyltransferase synthesizes triacylglycerol from diacylglycerol and a fatty acyl-CoA.

## Proteins
1-acyl-sn-glycerol-3-phosphate acyltransferase alpha (AGPAT1, Q99943); Diacylglycerol O-acyltransferase 1 (DGAT1, O75907); Glycerol-3-phosphate acyltransferase 1, mitochondrial (GPAM, Q9HCL2); Glycerol-3-phosphate dehydrogenase [NAD(+)], cytoplasmic (GPD1, P21695); Phosphatidate phosphatase LPIN1 (LPIN1, Q14693)

## Metabolites
Coenzyme A; DG(8:0/14:0/0:0); Dihydroxyacetone phosphate; Eicosanoyl-CoA; Glycerol 3-phosphate; Hydrogen Ion; LPA(8:0/0:0); NAD; NADH; Octanoyl-CoA; PA(8:0/14:0); Phosphate; TG(8:0/14:0/20:0); Tetradecanoyl-CoA; Water

## Steps
1. NADH + Dihydroxyacetone phosphate + Hydrogen Ion => NAD + Glycerol 3-phosphate; catalyst: Glycerol-3-phosphate dehydrogenase [NAD(+)], cytoplasmic (GPD1)
2. Octanoyl-CoA + Glycerol 3-phosphate => Coenzyme A + LPA(8:0/0:0); catalyst: Glycerol-3-phosphate acyltransferase 1, mitochondrial (GPAM)
3. LPA(8:0/0:0) + Tetradecanoyl-CoA => Coenzyme A + PA(8:0/14:0); catalyst: 1-acyl-sn-glycerol-3-phosphate acyltransferase alpha (AGPAT1)
4. Water + PA(8:0/14:0) => DG(8:0/14:0/0:0) + Phosphate; catalyst: Phosphatidate phosphatase LPIN1 (LPIN1)
5. Eicosanoyl-CoA + DG(8:0/14:0/0:0) => Coenzyme A + TG(8:0/14:0/20:0); catalyst: Diacylglycerol O-acyltransferase 1 (DGAT1)

## Linked pathways
Glycolysis via Dihydroxyacetone phosphate

## References
PMID 18238778, PMID 21873652, PMID 16214399, PMID 8944226, PMID 24549054, PMID 7772607, PMID 14702039, PMID 17974005

Pathway: De Novo Triacylglycerol Biosynthesis TG(8:0/14:0/20:0) (SMP0026931, PW027806)